One subsystem of Alcanivorax-pacificus (paromita98/RECONSTRUCTION-OF-GENOME-SCALE-METABOLIC-MODEL), a genome-scale metabolic model of Isoalcanivorax pacificus: 3 reactions.

1. 2-methyl-4-amino-5-hydroxymethylpyrimidine-diphosphate:4-methyl-5-(2-phosphoethyl)-thiazole 2-methyl-4-aminopyridine-5-methenyltransferase, EC 2.5.1.3
   4-Methyl-5--2-phosphoethyl-thiazole + 4-Amino-2-methyl-5-diphosphomethylpyrimidine → PPi + Thiamine phosphate  (cytosol)
   KEGG R03223; MetaNetX MNXR104908

2. ATP:thiamin-phosphate phosphotransferase, EC 2.7.4.16
   H+ + ATP + Thiamine phosphate → TPP + ADP  (cytosol)
   KEGG R00617; MetaNetX MNXR104907

3. thiamine-phosphate diphosphorylase, EC 2.5.1.3
   H+ + 4-Amino-2-methyl-5-diphosphomethylpyrimidine + 2-(2-Carboxy-4-methylthiazol-5-yl)ethyl phosphate → PPi + CO2 + Thiamine phosphate  (cytosol)

Subsystem: thiamine diphosphate biosynthesis I (E. coli)